Pentose phosphate pathway in Listeria monocytogenes SLCC2540
Subsystem of Path2Models BMID000000142577, a genome-scale metabolic model of Listeria monocytogenes SLCC2540. It holds 19 reactions and 33 genes.
The model assigns no subsystems; reactions are grouped by the KEGG pathway of their KEGG reaction, so a group may be only a fragment of its pathway. Arrows are two-way because the pipeline did not curate directions.

- D-fructofuranose 1,6-bisphosphate(4-) <-> D-glyceraldehyde 3-phosphate + glycerone phosphate in the intracellular. D-fructose-1,6-bisphosphate D-glyceraldehyde-3-phosphate-lyase (glycerone-phosphate-forming) (EC 4.1.2.13), encoded by LMOSLCC2540_0372 or LMOSLCC2540_2230 or LMOSLCC2540_2231 or LMOSLCC2540_2589. KEGG R01068, R01070.
- D-glyceraldehyde 3-phosphate + acetaldehyde <-> 2-deoxy-D-ribofuranose 5-phosphate(2-) in the intracellular. 2-deoxy-D-ribose-5-phosphate acetaldehyde-lyase (D-glyceraldehyde-3-phosphate-forming) (EC 4.1.2.4), encoded by LMOSLCC2540_2069. KEGG R01066.
- 2-deoxy-alpha-D-ribose 1-phosphate(2-) <-> 2-deoxy-D-ribofuranose 5-phosphate(2-) in the intracellular. 2-deoxy-D-ribose 1-phosphate 1,5-phosphomutase (EC 5.4.2.7), encoded by LMOSLCC2540_2035. KEGG R02749.
- sedoheptulose 7-phosphate(2-) + D-glyceraldehyde 3-phosphate <-> D-xylulose 5-phosphate(2-) + D-ribose 5-phosphate in the intracellular. Sedoheptulose-7-phosphate:D-glyceraldehyde-3-phosphate glycolaldehyde transferase (EC 2.2.1.1), encoded by LMOSLCC2540_0354 or LMOSLCC2540_1032 or LMOSLCC2540_1033 or LMOSLCC2540_1356 or LMOSLCC2540_2701. KEGG R01641.
- H(+) + AMP + 5-phosphoribosyl diphosphate <-> ATP + D-ribose 5-phosphate in the intracellular. ATP:D-ribose-5-phosphate diphosphotransferase (EC 2.7.6.1), encoded by LMOSLCC2540_0202 or LMOSLCC2540_0515. KEGG R01049.
- alpha-D-ribose 1-phosphate(2-) <-> D-ribose 5-phosphate in the intracellular. D-Ribose 1,5-phosphomutase (EC 5.4.2.2, 5.4.2.7), encoded by LMOSLCC2540_2035 or LMOSLCC2540_2508. KEGG R01057.
- D-ribulose 5-phosphate(2-) <-> D-ribose 5-phosphate in the intracellular. D-ribose-5-phosphate aldose-ketose-isomerase (EC 5.3.1.20, 5.3.1.6), encoded by LMOSLCC2540_0357 or LMOSLCC2540_0504 or LMOSLCC2540_0975 or LMOSLCC2540_2703 or LMOSLCC2540_2715. KEGG R01056.
- D-xylulose 5-phosphate(2-) <-> D-ribulose 5-phosphate(2-) in the intracellular. D-Ribulose-5-phosphate 3-epimerase (EC 5.1.3.1), encoded by LMOSLCC2540_0505 or LMOSLCC2540_0511 or LMOSLCC2540_1900 or LMOSLCC2540_2700 or LMOSLCC2540_2702. KEGG R01529.
- CO(2) + D-ribulose 5-phosphate(2-) + NADPH <-> 6-phosphonatooxy-D-gluconate + NADP(+) in the intracellular. 6-phospho-D-gluconate:NADP+ 2-oxidoreductase (decarboxylating) (EC 1.1.1.-, 1.1.1.44), encoded by LMOSLCC2540_1427. KEGG R01528.
- H2O + 6-O-phosphono-D-glucono-1,5-lactone <-> H(+) + 6-phosphonatooxy-D-gluconate in the intracellular. 6-Phospho-D-glucono-1,5-lactone lactonohydrolase (EC 3.1.1.31), encoded by LMOSLCC2540_0563. KEGG R02035.
- H(+) + 6-phosphonatooxy-D-gluconate + ADP <-> ATP + D-gluconate in the intracellular. ATP:D-Gluconate 6-phosphotransferase (EC 2.7.1.12), encoded by LMOSLCC2540_2765. KEGG R01737.
- H(+) + 6-O-phosphono-D-glucono-1,5-lactone + NADPH <-> NADP(+) + beta-D-glucose 6-phosphate(2-) in the intracellular. D-glucose-6-phosphate:NADP+ 1-oxidoreductase (EC 1.1.1.49), encoded by LMOSLCC2540_2052. KEGG R00835, R02736.
- alpha-D-glucose 6-phosphate(2-) <-> beta-D-glucose 6-phosphate(2-) in the intracellular. alpha-D-Glucose 6-phosphate ketol-isomerase (EC 5.1.3.15, 5.3.1.9), encoded by LMOSLCC2540_2402. KEGG R02739.
- D-xylulose 5-phosphate(2-) + D-erythrose 4-phosphate(2-) <-> D-glyceraldehyde 3-phosphate + beta-D-fructofuranose 6-phosphate(2-) in the intracellular. D-Fructose 6-phosphate:D-glyceraldehyde-3-phosphate glycolaldehyde transferase (EC 2.2.1.1), encoded by LMOSLCC2540_0354 or LMOSLCC2540_1032 or LMOSLCC2540_1033 or LMOSLCC2540_1356 or LMOSLCC2540_2701. KEGG R01067, R01830.
- D-erythrose 4-phosphate(2-) + beta-D-fructofuranose 6-phosphate(2-) <-> sedoheptulose 7-phosphate(2-) + D-glyceraldehyde 3-phosphate in the intracellular. sedoheptulose-7-phosphate:D-glyceraldehyde-3-phosphate glyceronetransferase (EC 2.2.1.2), encoded by LMOSLCC2540_0355 or LMOSLCC2540_2796. KEGG R01827, R08575.
- H(+) + D-fructofuranose 1,6-bisphosphate(4-) + ADP <-> ATP + beta-D-fructofuranose 6-phosphate(2-) in the intracellular. ATP:D-fructose-6-phosphate 1-phosphotransferase (EC 2.7.1.11), encoded by LMOSLCC2540_1651 or LMOSLCC2540_0827. KEGG R00756, R04779.
- H2O + D-fructofuranose 1,6-bisphosphate(4-) <-> beta-D-fructofuranose 6-phosphate(2-) + phosphate in the intracellular. D-Fructose-1,6-bisphosphate 1-phosphohydrolase (EC 3.1.3.11), encoded by LMOSLCC2540_0827 or LMOSLCC2540_1651. KEGG R00762, R04780.
- beta-D-fructofuranose 6-phosphate(2-) <-> alpha-D-glucose 6-phosphate(2-) in the intracellular. alpha-D-Glucose 6-phosphate ketol-isomerase (EC 5.3.1.9), encoded by LMOSLCC2540_2402. KEGG R02740.
- H(+) + AMP + D-fructofuranose 1,6-bisphosphate(4-) <-> ADP + beta-D-fructofuranose 6-phosphate(2-) in the intracellular. ADP:D-fructose-6-phosphate 1-phosphotransferase (EC 2.7.1.146), encoded by LMOSLCC2540_0827 or LMOSLCC2540_1651. KEGG R05805, R09084.

Genes: LMOSLCC2540_0372, LMOSLCC2540_2230, LMOSLCC2540_2231, LMOSLCC2540_2589, LMOSLCC2540_1651, LMOSLCC2540_0827, LMOSLCC2540_2402, LMOSLCC2540_2035, LMOSLCC2540_2069, LMOSLCC2540_0202, LMOSLCC2540_0515, LMOSLCC2540_2508, LMOSLCC2540_0354, LMOSLCC2540_1032, LMOSLCC2540_1033, LMOSLCC2540_1356, LMOSLCC2540_2701, LMOSLCC2540_0357, LMOSLCC2540_0504, LMOSLCC2540_0975, LMOSLCC2540_2703, LMOSLCC2540_2715, LMOSLCC2540_0505, LMOSLCC2540_0511, LMOSLCC2540_1900, LMOSLCC2540_2700, LMOSLCC2540_2702, LMOSLCC2540_1427, LMOSLCC2540_0563, LMOSLCC2540_2052, LMOSLCC2540_2765, LMOSLCC2540_0355, LMOSLCC2540_2796